Pentose and glucuronate interconversions in Treponema socranskii subsp. buccale
Subsystem of 69713.4 (emmamglass/ProbioticsAndWomensHealth), a genome-scale metabolic model of Treponema socranskii subsp. buccale. It holds 16 reactions and 15 genes.
The model file names no subsystems; reactions are grouped by the subsystem or pathway that their identifiers have in BiGG, VMH, KEGG or MetaCyc, so a group may be only a fragment of its pathway.
Gene identifiers with a prefix, such as cbol:CGC65_18340, appear to be sequence matches in KEGG and can belong to other species.

reaction | equation | compartment | EC | gene rule | PMID
rxn01308_c: L-Xylulose 1-Phosphate Glycolaldehyde-Lyase (Glycerone-Phosphate-Forming) | L-Xylulose 1-phosphate ⇌ Glycolaldehyde + Glycerone-phosphate | cytosol | 4.1.2.19 | cbol:CGC65_18340 | -
rxn01306_c: 2-Dehydro-3-Deoxy-D-Pentonate Glycolaldehyde-Lyase (Pyruvate-Forming) | 2-Dehydro-3-deoxy-D-xylonate ⇌ Pyruvate + Glycolaldehyde | cytosol | 4.1.2.28 | capr:EQM14_09810 | -
rxn01775_c: D-Mannonate:NAD+ 5-oxidoreductase | D-Mannonate + NAD ⇌ D-Fructuronate + NADH + H+ | cytosol | 1.1.1.57 | sgp:SpiGrapes_2548 | -
rxn15213_c: D-glucuronate aldose-ketose-isomerase | beta-D-Glucuronic acid ⇌ D-Fructuronate | cytosol | 5.3.1.12 | tbe:Trebr_0017 | -
rxn32122_c: Xylulokinase | D-Lyxulose + ATP ⇌ ADP + H+ + D-Xylulose5-phosphate | cytosol | 2.7.1.17 | anr:Ana3638_08800 or tsu:Tresu_2155 or pgp:CUJ91_31815 | -
rxn04082_c: L-ribulose-5-phosphate 4-epimerase | L-ribulose-5-phosphate ⇌ D-Xylulose5-phosphate | cytosol | 5.1.3.4 | tsu:Tresu_2350 | -
rxn04930_c: ATP:3-dehydro-L-gulonate 6-phosphotransferase | 3-Dehydro-L-gulonate + ATP ⇌ 3-keto-L-gulonate-6-phosphate + ADP + H+ | cytosol | 2.7.1.53 | csci:HDCHBGLK_00766 | -
rxn01389_c: ATP:L-xylulose 5-phosphotransferase | L-Lyxulose + ATP ⇌ L-Xylulose 5-phosphate + ADP + H+ | cytosol | 2.7.1.53 | csci:HDCHBGLK_00766 | -
rxn33862_c: Ribulose Phosphate 3 Epimerase | L-ribulose-5-phosphate ⇌ L-Xylulose 5-phosphate | cytosol | 5.-.-.-, 5.1.3.1, 5.1.3.22 | tphg:FUT81_09385 | -
rxn03885_c: D-mannonate hydro-lyase | D-Mannonate → H2O + 2-keto-3-deoxygluconate | cytosol | 4.2.1.8 | sgp:SpiGrapes_2550 | -
rxn01124_c: 2-Dehydro-3-deoxy-D-gluconate:NAD+ 5-oxidoreductase | NAD + 2-keto-3-deoxygluconate ⇌ 2,5-Diketo-3-deoxy-D-gluconate + NADH + H+ | cytosol | 1.1.1.125, 1.1.1.127 | plut:EI981_07905 | -
rxn03043_c: 5-Dehydro-4-deoxy-D-glucuronate ketol-isomerase | 5-Dehydro-4-deoxy-D-glucuronate ⇌ 2,5-Diketo-3-deoxy-D-gluconate | cytosol | 5.3.1.17 | sgp:SpiGrapes_0545 | -
rxn15219_c: ATP:D-ribulose 5-phosphotransferase | alpha-D-Ribulose + ATP ⇌ ADP + H+ + D-Ribulose5-phosphate | cytosol | 2.7.1.16 | lpl:lp_3556 | -
rxn01763_c: ATP:L-ribulose 5-phosphotransferase | L-Ribulose + ATP ⇌ L-ribulose-5-phosphate + ADP + H+ | cytosol | 2.7.1.16 | lpl:lp_3556 | -
rxn15293_c: D-Galacturonate aldose-ketose-isomerase | galacturonate ⇌ D-Tagaturonate | cytosol | 5.3.1.12 | tbe:Trebr_0017 | -
rxn01857_c: D-Altronate:NAD+ 3-oxidoreductase | D-Altronate + NAD ⇌ NADH + H+ + D-Tagaturonate | cytosol | 1.1.1.58 | sbu:SpiBuddy_3010 | -